Citrate cycle (TCA cycle) in Listeria monocytogenes serotype 4b str. 81-0592
Subsystem of 1196160.3 (emmamglass/PATHGENN), a genome-scale metabolic model of Listeria monocytogenes serotype 4b str. 81-0592. It holds 8 reactions and 7 genes.
The model file names no subsystems; reactions are grouped by the subsystem or pathway that their identifiers have in BiGG, VMH, KEGG or MetaCyc, so a group may be only a fragment of its pathway.
The model names genes by KEGG entries, such as lmf:LMOf2365_1089. These are probably homologs, not this organism's own genes.

1. Pyruvic Carboxylase, EC 6.4.1.1
   ATP + Pyruvate + H2CO3 -> ADP + Phosphate + Oxaloacetate + H+  (cytosol)
   Genes: lmf:LMOf2365_1089

2. Citrate Synthase, EC 2.3.3.1, 2.3.3.16, 2.3.3.3
   Oxaloacetate + H2O + Acetyl-CoA -> Citrate + CoA + H+  (cytosol)
   Genes: lmf:LMOf2365_1589

3. Aconitate Hydratase, EC 4.2.1.3, 4.2.1.4
   Citrate <-> H2O + cis-Aconitate  (cytosol)
   Genes: lmf:LMOf2365_1662

4. Aconitate Hydratase, Cytoplasmic, Putative / Citrate Hydro-Lyase/Aconitase, Putative, EC 4.2.1.3
   cis-Aconitate + H2O <-> Isocitrate  (cytosol)
   Genes: lmf:LMOf2365_1662

5. Isocitrate:Nadp+ Oxidoreductase, EC 1.1.1.42
   Isocitrate + NADP <-> NADPH + H+ + Oxalosuccinate  (cytosol)
   Genes: lmf:LMOf2365_1588

6. IDH (ambiguous), EC 1.1.1.42, 4.1.1.-
   Oxalosuccinate + H+ -> CO2 + 2-Oxoglutarate  (cytosol)
   Genes: lmf:LMOf2365_1588

7. Fumarate Hydratase, EC 4.2.1.2
   L-Malate <-> H2O + Fumarate  (cytosol)
   Genes: lmf:LMOf2365_2258

8. Complex_II, EC 1.3.5.1
   Succinate + Q <-> QH2 + Fumarate  (cytosol)
   Genes: law:LACWKB8_0528 or lmf:LMOf2365_0376

Genes: lmf:LMOf2365_1589, lmf:LMOf2365_1588, lmf:LMOf2365_1089, lmf:LMOf2365_2258, lmf:LMOf2365_1662, law:LACWKB8_0528, lmf:LMOf2365_0376